Pathway: Sulfur metabolism - Halomonas sp. A40-4
KEGG pathway hspe00920
Organism: Halomonas sp. A40-4 (Prokaryotes > Bacteria > other Gammaproteobacteria > Halomonas)
Derived from the reference map by orthology, which does not show that the pathway is active here.
Only part of this genome's gene assignments is listed here.
Class: Metabolism > Energy metabolism

## Reactions
- Sulfate <=> Adenylyl sulfate. ATP + Sulfate <=> Diphosphate + Adenylyl sulfate (R00529, EC 2.7.7.4). Catalysed by sulfate adenylyltransferase subunit 1: cysN (IT895_11485); sulfate adenylyltransferase subunit 2: cysD (IT895_11490).
- 3'-Phosphoadenylyl sulfate => Sulfite. Thioredoxin + 3'-Phosphoadenylyl sulfate <=> Thioredoxin disulfide + Sulfite + Adenosine 3',5'-bisphosphate (R02021, EC 1.8.4.8). Catalysed by phosphoadenosine phosphosulfate reductase: IT895_06640.
- 3-(Methylthio)propanoyl-CoA => 3-(Methylthio)acryloyl-CoA. 3-(Methylthio)propanoyl-CoA + Acceptor <=> 3-(Methylthio)acryloyl-CoA + Reduced acceptor (R11130, EC 1.3.99.41). Catalysed by 3-(methylsulfanyl)propanoyl-CoA dehydrogenase: IT895_06925, IT895_13325.
- L-Serine => O-Acetyl-L-serine. L-Serine + Acetyl-CoA <=> O-Acetyl-L-serine + CoA (R00586, EC 2.3.1.30). Catalysed by serine O-acetyltransferase: cysE (IT895_03045), cysE (IT895_08120).
- 3'-Phosphoadenylyl sulfate => Adenylyl sulfate. 3'-Phosphoadenylyl sulfate + H2O <=> Adenylyl sulfate + Orthophosphate (R00508, EC 3.1.3.7). Catalysed by 3'(2'), 5'-bisphosphate nucleotidase: cysQ (IT895_05390).
- O-Succinyl-L-homoserine + Hydrogen sulfide => Succinate + L-Homocysteine. O-Succinyl-L-homoserine + Hydrogen sulfide <=> L-Homocysteine + Succinate (R01288, EC 2.5.1.-). Catalysed by O-succinylhomoserine sulfhydrylase: IT895_08205.
- L-Homoserine => O-Succinyl-L-homoserine. Succinyl-CoA + L-Homoserine <=> CoA + O-Succinyl-L-homoserine (R01777, EC 2.3.1.46). Catalysed by homoserine O-acetyltransferase/O-succinyltransferase: IT895_01645, IT895_03235.

## Other genes on the map
- cysT (IT895_06550): sulfate/thiosulfate transport system permease protein [K02046]
- cysP (IT895_06555): sulfate/thiosulfate transport system substrate-binding protein [K02048]
